# De Novo Triacylglycerol Biosynthesis TG(18:0/14:0/20:4(8Z,11Z,14Z,17Z)) (PW134674)

Organism: Mus musculus
Category: Metabolic
Propagated by homology from PW019134

## Description
A triglyceride (TG, triacylglycerol, TAG, or triacylglyceride) is an ester derived from glycerol and three fatty acids. Triglycerides are the main constituents of body fat in humans and other animals, as well as vegetable fat. They are also present in the blood to enable the bidirectional transference of adipose fat and blood glucose from the liver, and are a major component of human skin oils. (Wikipedia) De novo biosynthesis of triglycerides is also known as the phosphatidic acid pathway, and it is mainly associated with the liver and adipose tissue. All membrane-localized enzymes are coloured dark green in the image. First, dihydroxyacetone phosphate (or glycerone phosphate) from glycolysis is used by the cytosolic enzyme glycerol-3-phosphate dehydrogenase [NAD(+)] to synthesize sn-glycerol 3-phosphate. Second, the mitochondrial outer membrane enzyme glycerol-3-phosphate acyltransferase esterifies an acyl-group to the sn-1 position of sn-glycerol 3-phosphate to form 1-acyl-sn-glycerol 3-phosphate (lysophosphatidic acid or LPA). The next three steps are localized to the endoplasmic reticulum membrane. The enzyme 1-acyl-sn-glycerol-3-phosphate acyltransferase converts LPA into phosphatidic acid (1,2-diacyl-sn-glycerol 3-phosphate) by esterifying an acyl-group to the sn-2 position of the glycerol backbone. Next, magnesium-dependent phosphatidate phosphatase catalyzes the conversion of phosphatidic acid into diacylglycerol. Last, the enzyme diacylglycerol O-acyltransferase synthesizes triacylglycerol from diacylglycerol and a fatty acyl-CoA.

## Proteins
Glycerol-3-phosphate dehydrogenase [NAD(+)], cytoplasmic (Gpd1, P13707)

## Metabolites
Coenzyme A; DG(18:0/14:0/0:0); Dihydroxyacetone phosphate; Eicosatetraenoyl-CoA; Glycerol 3-phosphate; Hydrogen Ion; LysoPA(18:0/0:0); NAD; NADH; PA(18:0/14:0); Phosphate; Stearoyl-CoA; Tetradecanoyl-CoA ; TG(18:0/14:0/20:4(8Z,11Z,14Z,17Z)); Water

## Reactions among these elements
1. Dihydroxyacetone phosphate + NADH => Glycerol 3-phosphate + NAD; catalyst: Glycerol-3-phosphate dehydrogenase [NAD(+)], cytoplasmic (Gpd1)
2. Stearoyl-CoA + Glycerol 3-phosphate => Coenzyme A + LysoPA(18:0/0:0); catalyst: Glycerol-3-phosphate acyltransferase (Gpam), glycerol-3-phosphate acyltransferase
3. LysoPA(18:0/0:0) + Tetradecanoyl-CoA  => Coenzyme A + PA(18:0/14:0); catalyst: 1-Acyl-sn-glycerol-3-phosphate acyltransferase
4. PA(18:0/14:0) + Water => DG(18:0/14:0/0:0) + Phosphate; catalyst: Phosphatidate phosphatase
5. DG(18:0/14:0/0:0) + Eicosatetraenoyl-CoA => TG(18:0/14:0/20:4(8Z,11Z,14Z,17Z)) + Coenzyme A; catalyst: Diacylglycerol O-acyltransferase